One subsystem of Lactobacillus fermentum NB-22 (Tjmoutinho/Lactobacillus), a genome-scale metabolic model of Limosilactobacillus fermentum: 4 reactions and 6 genes.
The model file names no subsystems; reactions are grouped by the subsystem or pathway that their identifiers have in BiGG, VMH, KEGG or MetaCyc, so a group may be only a fragment of its pathway.

- Palmitoyl-CoA + Retinol ⇌ CoA + Retinol palmitate in the cytosol. Palmitoyl-CoA:retinol O-acyltransferase (EC 2.3.1.76), encoded by 1408443_._3_._peg_._91.
- Retinol + Acyl-CoA ⇌ CoA + H+ + Retinyl ester in the cytosol. Acyl-CoA:retinol O-acyltransferase (EC 2.3.1.76), encoded by 1408443_._3_._peg_._91.
- NAD + Retinol ⇌ NADH + H+ + Retinal in the cytosol. Retinol:NAD+ oxidoreductase (EC 1.1.1.1, 1.1.1.105), encoded by 1408443_._3_._peg_._1058 or 1408443_._3_._peg_._1724 or 1408443_._3_._peg_._1846 or 1408443_._3_._peg_._448 or 1408443_._3_._peg_._57.
- Palmitoyl-CoA + 11-cis-Retinol ⇌ CoA + 11-cis-Retinyl palmitate in the cytosol. Palmitoyl-CoA:retinol O-acyltransferase (EC 2.3.1.76), encoded by 1408443_._3_._peg_._91.

Genes: 1408443_._3_._peg_._91, 1408443_._3_._peg_._1058, 1408443_._3_._peg_._1724, 1408443_._3_._peg_._1846, 1408443_._3_._peg_._448, 1408443_._3_._peg_._57

Subsystem: Retinol metabolism